Reactions with no subsystem in Escherichia coli DEC2D
Subsystem of AGORA2 Escherichia coli DEC2D, a genome-scale metabolic model of Escherichia coli DEC2D, version 2.01. It holds 38 reactions and 16 genes.

1. ATP synthase (four protons for one ATP), periplasmatic
   ADP [cytosol] + 4 H+ [periplasm] + phosphate [cytosol] → ATP [cytosol] + H2O [cytosol] + 3 H+ [cytosol]

2. cytochrome oxidase bd (ubiquinol-8: 2 protons), periplasmatic
   2 H+ [cytosol] + 0.5 O2 [cytosol] + Ubiquinol-8 [cytosol] → H2O [cytosol] + 2 H+ [periplasm] + Ubiquinone-8 [cytosol]

3. formate dehydrogenase (quinone-8: 2 protons), periplasmatic
   Formate [cytosol] + 3 H+ [cytosol] + Ubiquinone-8 [cytosol] → CO2 [cytosol] + 2 H+ [periplasm] + Ubiquinol-8 [cytosol]

4. FMNH2-dependent monooxygenase, EC 1.14.14.5
   Reduced FMN + Isethionic acid + O2 → FMN + glycolaldehyde + H2O + H+ + Sulfite  (cytosol)
   Genes: BE94_RS17665 or WP_000055990.1

5. FMNH2-dependent monooxygenase (methanesulfonate), EC 1.14.14.34, 1.14.14.5, 1.14.14.
   Reduced FMN + methanesulfonate + O2 → formaldehyde + FMN + H2O + H+ + Sulfite  (cytosol)
   Genes: BE94_RS17665 or WP_000055990.1

6. FMNH2-dependent monooxygenase (ethanesulfonate)
   ethanesulfonate + Reduced FMN + O2 → Acetaldehyde + FMN + H2O + H+ + Sulfite  (cytosol)
   Genes: WP_000055990.1 or BE94_RS17665

7. FMNH2-dependent monooxygenase (butanesulfonate), EC 1.14.14.5
   butanesulfonate + Reduced FMN + O2 → Butanal + FMN + H2O + H+ + Sulfite  (cytosol)
   Genes: WP_000055990.1 or BE94_RS17665

8. FMN-dependent monooxygenase (hexanesulfonate)
   Reduced FMN + hexanesulfonate + O2 → FMN + H2O + H+ + hexanal + Sulfite  (cytosol)
   Genes: WP_000055990.1 or BE94_RS17665

9. FMNH2-dependent monooxygenase (sulfoacetate)
   Reduced FMN + O2 + sulfoacetate → FMN + glyoxylate + H2O + H+ + Sulfite  (cytosol)
   Genes: WP_000055990.1 or BE94_RS17665

10. Fe2 NAD oxidoreductase
   2 Fe2+ + H+ + NAD+ ⇌ 2 Fe3+ + NADH  (cytosol)
   Genes: BE94_RS18445

11. bio1
   0.0030965 10-Formyltetrahydrofolate + 0.0030965 2-Demethylmenaquinone 8 + 0.0030965 5-Methyltetrahydrofolate + 0.0030965 acyl carrier protein + 0.025011 Peptidoglycan polymer (n subunits) + 0.0030965 Adenosylcobalamin + 0.42793 L-alanine + 0.0030965 S-Adenosyl-L-methionine + 0.2467 L-arginine + 0.20083 L-asparagine + 0.20083 L-aspartate + 40.1102 ATP + 0.0030965 calcium(2+) + 0.0030965 Chloride + 0.010648 cardiolipin (tetraoctadecanoyl, n-C18:0) + 0.010648 cardiolipin (14-methyl-hexadecanoyl, anteiso-C17) + 0.010648 cardiolipin (15-methyl-hexadecanoyl, iso-C17) + 0.0030965 CoA + 0.0030965 Co2+ + 0.025011 core oligosaccharide lipid A + 0.084104 CTP + 0.0030965 Cu2+ + 0.076147 L-cysteine + 0.015892 dATP + 0.016149 dCTP + 0.016149 dGTP + DNA replication + 0.02504 dTDP-L-rhamnose + 0.015892 dTTP + 0.0030965 FAD + 0.0030965 Fe2+ + 0.0030965 Fe3+ + 0.21909 L-glutamine + 0.21909 L-glutamate + 0.50987 Glycine + 0.0030965 Reduced glutathione + 0.13541 GTP + 35.5403 H2O + 0.079264 L-histidine + 0.2418 L-isoleucine + 0.0030965 potassium + 0.02504 KDO(2)-lipid IV(A) with laurate + 0.37539 L-leucine + 0.28544 L-lysine + 0.1278 L-methionine + 0.0030965 magnesium + 0.0030965 Mn2+ + 0.0030965 Menaquinone 8 + 0.0030965 NAD+ + 0.0030965 NADP+ + 0.010648 phosphatidylethanolamine (dioctadecanoyl, n-C18:0) + 0.010648 Phosphatidylethanolamine (14-methyl-hexadecanoyl, anteiso-C17) + 0.010648 Phosphatidylethanolamine (15-methyl-hexadecanoyl, iso-C17) + 0.010648 Phosphatidylglycerol (dioctadecanoyl, n-C18:0) + 0.010648 Phosphatidylglycerol (14-methyl-hexadecanoyl, anteiso-C17) + 0.010648 Phosphatidylglycerol (15-methyl-hexadecanoyl, iso-C17) + 0.15452 L-phenylalanine + 0.0030965 Protoheme + 0.18435 L-proline + Protein biosynthesis + 0.0030965 Putrescine + 0.0030965 Pyridoxal 5-phosphate + 0.0030965 Ubiquinone-8 + 0.0030965 Riboflavin + RNA transcription + 0.17946 L-serine + 0.0030965 Siroheme + 0.0030965 sulfate + 0.0030965 Spermidine + 0.0030965 5,6,7,8-Tetrahydrofolate + 0.0030965 Thiamine diphosphate + 0.21107 L-threonine + 0.047202 L-tryptophan + 0.12068 L-tyrosine + 0.025011 Undecaprenyl diphosphate + 0.090832 UTP + 0.35223 L-valine + 0.0030965 Zinc → 0.025011 Peptidoglycan polymer (n-1 subunits) + 40 ADP + 0.0030965 apoprotein + Produced biomass + 0.0030965 Cobinamide + 0.0030965 5,6-Dimethylbenzimidazole + 40 H+ + 39.9969 phosphate + 0.4846 Diphosphate  (cytosol)

12. flavin reductase (NAD), EC 1.5.1.36, 1.5.1.41
   H+ + NADH + Riboflavin → NAD+ + Reduced riboflavin  (cytosol)
   Genes: BE94_RS19775

13. frdo, EC 1.18.1.2
   Reduced ferredoxin + NADP+ → Oxidized ferredoxin + H+ + NADPH  (cytosol)
   Genes: WP_000796345.1 or BE94_RS02045

14. hydrogen:ferredoxin oxidoreductase, EC 1.12.7.2
   Reduced ferredoxin → Oxidized ferredoxin + Hydrogen  (cytosol)

15. hydrogenase (ubiquinone-8: 2 protons), periplasmatic
   Hydrogen [cytosol] + 2 H+ [cytosol] + Ubiquinone-8 [cytosol] → 2 H+ [periplasm] + Ubiquinol-8 [cytosol]

16. Hydrogenase (menaquinone8: 2 protons), periplasmatic
   Hydrogen [cytosol] + 2 H+ [cytosol] + Menaquinone 8 [cytosol] → 2 H+ [periplasm] + Menaquinol 8 [cytosol]

17. Cytochrome oxidase, proton pump (Menaquinol), periplasmatic
   4 H+ [cytosol] + Menaquinol 8 [cytosol] + 0.5 O2 [cytosol] → H2O [cytosol] + 4 H+ [periplasm] + Menaquinone 8 [cytosol]

18. NADH dehydrogenase (menaquinone-8 & 0 protons), EC 1.6.5.3
   H+ + Menaquinone 8 + NADH → Menaquinol 8 + NAD+  (cytosol)
   Genes: WP_001340043.1 or BE94_RS16725

19. cytochrome oxidase bd (menaquinol-8: 2 protons), periplasmatic
   2 H+ [cytosol] + Menaquinol 8 [cytosol] + 0.5 O2 [cytosol] → H2O [cytosol] + 2 H+ [periplasm] + Menaquinone 8 [cytosol]

20. Dimethyl sulfoxide reductase (Menaquinol 8), EC 1.8.5.3
   Dimethyl sulfoxide + Menaquinol 8 → Dimethyl sulfide + H2O + Menaquinone 8  (cytosol)
   Genes: BE94_RS17845 and BE94_RS17850 and BE94_RS17855

21. Dimethyl sulfoxide reductase (Menaquinol), periplasmatic
   Dimethyl sulfoxide [periplasm] + Menaquinol 8 [cytosol] → Dimethyl sulfide [periplasm] + H2O [periplasm] + Menaquinone 8 [cytosol]

22. Ammonia-forming cytochrome c nitrite reductase, periplasmic (Menaquinol), periplasmatic
   2 H+ [periplasm] + 3 Menaquinol 8 [cytosol] + Nitrite [periplasm] → 2 H2O [periplasm] + 3 Menaquinone 8 [cytosol] + Ammonium [periplasm]

23. Nitrate reductase (Menaquinol-8), periplasmatic
   2 H+ [cytosol] + Menaquinol 8 [cytosol] + Nitrate [cytosol] → H2O [cytosol] + 2 H+ [periplasm] + Menaquinone 8 [cytosol] + Nitrite [cytosol]

24. Respiratory nitrate reductase, periplasmic (Menaquinol), periplasmatic
   Menaquinol 8 [cytosol] + Nitrate [periplasm] → H2O [periplasm] + Menaquinone 8 [cytosol] + Nitrite [periplasm]

25. Ammonia-forming cytochrome c nitrite reductase, periplasmic (Ubiquinol), periplasmatic
   2 H+ [periplasm] + Nitrite [periplasm] + 3 Ubiquinol-8 [cytosol] → 2 H2O [periplasm] + Ammonium [periplasm] + 3 Ubiquinone-8 [cytosol]

26. Trimethylamine N-oxide reductase (menaquinol 8), EC 1.6.6.9
   H+ + Menaquinol 8 + Trimethylamine N-oxide → H2O + Menaquinone 8 + trimethylamine  (cytosol)
   Genes: BE94_RS17855 and BE94_RS17850 and BE94_RS17845

27. Trimethylamine N-oxide reductase menaquinol 8 (extracellular) irreversible, periplasmatic
   H+ [periplasm] + Menaquinol 8 [cytosol] + Trimethylamine N-oxide [periplasm] → H2O [periplasm] + Menaquinone 8 [cytosol] + trimethylamine [periplasm]

28. Trimethylamine N-oxide reductase demethylmenaquinol 8 (extracellular), periplasmatic
   2-Demethylmenaquinol 8 [cytosol] + H+ [periplasm] + Trimethylamine N-oxide [periplasm] ⇌ 2-Demethylmenaquinone 8 [cytosol] + H2O [periplasm] + trimethylamine [periplasm]

29. Hydrogenase (Demethylmenaquinone-8: 2 protons), EC 1.12.99.6
   2-Demethylmenaquinone 8 + Hydrogen → 2-Demethylmenaquinol 8  (cytosol)
   Genes: (BE94_RS17505 or BE94_RS06800) and (BE94_RS17500 or BE94_RS06815)

30. Dimethyl sulfoxide reductase (Demethylmenaquinol 8), EC 1.8.5.3
   2-Demethylmenaquinol 8 + Dimethyl sulfoxide → 2-Demethylmenaquinone 8 + Dimethyl sulfide + H2O  (cytosol)
   Genes: BE94_RS17855 and BE94_RS17850 and BE94_RS17845

31. NADH dehydrogenase (demethylmenaquinone-8 & 0 protons), EC 1.6.5.3
   2-Demethylmenaquinone 8 + H+ + NADH → 2-Demethylmenaquinol 8 + NAD+  (cytosol)
   Genes: WP_001340043.1 or BE94_RS16725

32. Dimethyl sulfoxide reductase (2-demethylmenaquinone), periplasmatic
   2-Demethylmenaquinol 8 [cytosol] + Dimethyl sulfoxide [periplasm] → 2-Demethylmenaquinone 8 [cytosol] + Dimethyl sulfide [periplasm] + H2O [periplasm]

33. Trimethylamine N-oxide reductase (demethylmenaquinol 8), EC 1.6.6.9
   2-Demethylmenaquinol 8 + H+ + Trimethylamine N-oxide → 2-Demethylmenaquinone 8 + H2O + trimethylamine  (cytosol)
   Genes: BE94_RS17850 and BE94_RS17855 and BE94_RS17845

34. NADH dehydrogenase (ubiquinone-8 ), EC 1.6.5.3
   H+ + NADH + Ubiquinone-8 → NAD+ + Ubiquinol-8  (cytosol)
   Genes: WP_001340043.1 or BE94_RS16725

35. NADH dehydrogenase (ubiquinone-8 & 3.5 protons), periplasmatic
   4.5 H+ [cytosol] + NADH [cytosol] + Ubiquinone-8 [cytosol] → 3.5 H+ [periplasm] + NAD+ [cytosol] + Ubiquinol-8 [cytosol]

36. Nitrate reductase (Ubiquinol-8), periplasmatic
   2 H+ [cytosol] + Nitrate [cytosol] + Ubiquinol-8 [cytosol] → H2O [cytosol] + 2 H+ [periplasm] + Nitrite [cytosol] + Ubiquinone-8 [cytosol]

37. Respiratory nitrate reductase, periplasmic (Ubiquinol), periplasmatic
   Nitrate [periplasm] + Ubiquinol-8 [cytosol] → H2O [periplasm] + Nitrite [periplasm] + Ubiquinone-8 [cytosol]

38. sn-glycerol 3-phosphate:quinone oxidoreductase
   Glycerol 3-phosphate + Chinone ⇌ Dihydroxyacetone phosphate + Hydroquinone  (cytosol)
   Genes: WP_000448158.1